One subsystem of Achromobacter xylosoxidans GCA_001275875.1 (cristalzucsd/Achromobacter_xylosoxidans), a genome-scale metabolic model of Achromobacter xylosoxidans: 4 reactions and 4 genes.
The model file names no subsystems; reactions are grouped by the subsystem or pathway that their identifiers have in BiGG, VMH, KEGG or MetaCyc, so a group may be only a fragment of its pathway.

reaction | equation | compartment | EC | gene rule | PMID
4 Hydroxyphenylpyruvateoxygen oxidoreductase | 3-(4-Hydroxyphenyl)pyruvate + O2 -> CO2 + Homogentisate | cytoplasm | 1.13.11.27 | G_KOQ39713__46__1 | -
Homogentisateoxygen 1 2 oxidoreductase decyclizing | O2 + Homogentisate -> H+ + 4 Maleylacetoacetate | cytoplasm | 1.13.11.5 | G_KOQ45618__46__1 or G_KOQ45618__46__1 | -
Maleylacetoacetate isomerase | 4 Maleylacetoacetate -> 4 Fumarylacetoacetate | cytoplasm | 5.2.1.2 | G_KOQ45086__46__1 | -
Fumarylacetoacetase | H2O + 4 Fumarylacetoacetate -> H+ + Acetoacetate + Fumarate | cytoplasm | 3.7.1.2 | G_KOQ45617__46__1 | -

Subsystem: Tyrosine metabolism